One subsystem of Nostoc-punctiforme (paromita98/RECONSTRUCTION-OF-GENOME-SCALE-METABOLIC-MODEL), a genome-scale metabolic model of Nostoc punctiforme: 10 reactions and 1 gene.

1. alpha-D-Glucose 1-phosphate 1,6-phosphomutase, EC 5.4.2.2, 2.7.5.1
   Glucose-1-phosphate <-> D-glucose-6-phosphate  (cytosol)

2. D-Ribose 1,5-phosphomutase, EC 5.4.2.2, 2.7.5.1
   Ribose 1-phosphate <-> ribose-5-phosphate  (cytosol)

3. Maltose alpha-D-glucosylmutase, EC 5.4.99.16
   Maltose <-> TRHL  (cytosol)

4. Maltose alpha-D-glucosylmutase, EC 5.4.99.16
   alpha-Maltose <-> TRHL  (cytosol)

5. Maltose alpha-D-glucosylmutase, EC 5.4.99.16
   beta-Maltose <-> TRHL  (cytosol)

6. alpha-D-Hexose 1-phosphate 1,6-phosphomutase, EC 5.4.2.2, 2.7.5.1
   alpha-D-Hexose 1-phosphate <-> alpha-D-Hexose 6-phosphate  (cytosol)

7. 1,4-alpha-glucan branching enzyme (glycogen -> bglycogen), EC 2.4.1.18
   branching glycogen -> Glycogen  (cytosol)
   Genes: NC_010628_1_216884_214650

8. 1,4-alpha-glucan branching enzyme, EC 2.4.1.18
   Amylose <-> Glycogen  (cytosol)
   Genes: NC_010628_1_216884_214650

9. alpha-D-glucose 1,6-phosphomutase, EC 5.4.2.2, 2.7.5.1
   Glucose-1-phosphate <-> beta-D-Glucose 6-phosphate  (cytosol)

10. D-Ribose 1,5-phosphomutase, EC 5.4.2.2, 2.7.5.1
   Ribose 1-phosphate <-> alpha-D-Ribose 5-phosphate  (cytosol)

Subsystem: glycogen biosynthesis III (from alpha-maltose 1-phosphate)